One subsystem of ecModel_batch (SysBioChalmers/EnzymeConstrained_humanModels), a genome-scale metabolic model of Homo sapiens: 1437 reactions and 67 genes (part 2 of 9).

190. Production of 3-Hydroxyoctadecadienoylcarnitine (No1)
   0.0057438 prot_P50416 [extracellular] + pmet_C182OHc [cytosol] => CoA [cytosol] + 3-Hydroxyoctadecadienoylcarnitine [cytosol]
   Genes: CPT1A

191. Production of 3-Hydroxyoctadecadienoylcarnitine (reversible) (arm)
   CoA + 3-Hydroxyoctadecadienoylcarnitine => pmet_C182OHc_REV  (cytosol)
   Genes: CPT1A or CPT1C or CPT1B

192. Production of 3-Hydroxyoctadecadienoylcarnitine (reversible) (No1)
   0.0057438 prot_P50416 [extracellular] + pmet_C182OHc_REV [cytosol] => L-carnitine [cytosol] + 3-Hydroxyoctadecadienoyl Coenzyme A [cytosol]
   Genes: CPT1A

193. Transport of 3-Hydroxyoctadecadienoyl Coenzyme A from Mitochondria into Cytosol (reversible)
   3-Hydroxyoctadecadienoyl Coenzyme A [cytosol] => 3-Hydroxyoctadecadienoyl Coenzyme A [mitochondria]
   Genes: DBI

194. Transport of 3-Hydroxyoctadecadienoyl Coenzyme A from Mitochondria into Cytosol
   3-Hydroxyoctadecadienoyl Coenzyme A [mitochondria] => 3-Hydroxyoctadecadienoyl Coenzyme A [cytosol]
   Genes: DBI

195. Production of 3-Hydroxyoctadecanoylcarnitine (arm)
   L-carnitine + (S)-3-Hydroxyoctadecanoyl Coenzyme A => pmet_C18OHc  (cytosol)
   Genes: CPT1A or CPT1C or CPT1B

196. Production of 3-Hydroxyoctadecanoylcarnitine (No1)
   0.0057438 prot_P50416 [extracellular] + pmet_C18OHc [cytosol] => CoA [cytosol] + 3-Hydroxyoctadecanoyl Carnitine [cytosol]
   Genes: CPT1A

197. Production of 3-Hydroxyoctadecanoylcarnitine (reversible) (arm)
   CoA + 3-Hydroxyoctadecanoyl Carnitine => pmet_C18OHc_REV  (cytosol)
   Genes: CPT1A or CPT1C or CPT1B

198. Production of 3-Hydroxyoctadecanoylcarnitine (reversible) (No1)
   0.0057438 prot_P50416 [extracellular] + pmet_C18OHc_REV [cytosol] => L-carnitine [cytosol] + (S)-3-Hydroxyoctadecanoyl Coenzyme A [cytosol]
   Genes: CPT1A

199. Transport of (S)-3-Hydroxyoctadecanoyl Coenzyme A from Mitochondria into the Cytosol (reversible)
   (S)-3-Hydroxyoctadecanoyl Coenzyme A [cytosol] => (S)-3-Hydroxyoctadecanoyl Coenzyme A [mitochondria]
   Genes: DBI

200. Transport of (S)-3-Hydroxyoctadecanoyl Coenzyme A from Mitochondria into the Cytosol
   (S)-3-Hydroxyoctadecanoyl Coenzyme A [mitochondria] => (S)-3-Hydroxyoctadecanoyl Coenzyme A [cytosol]
   Genes: DBI

201. Production of 3-Hydroxybytyryl Carnitinec (arm)
   L-carnitine + (R)-3-hydroxybutanoyl-CoA => pmet_C4OHc  (cytosol)
   Genes: CPT1A or CPT1C or CPT1B

202. Production of 3-Hydroxybytyryl Carnitinec (No1)
   0.0057438 prot_P50416 [extracellular] + pmet_C4OHc [cytosol] => CoA [cytosol] + 3-Hydroxy Butyryl Carnitine [cytosol]
   Genes: CPT1A

203. Production of 3-Hydroxybytyryl Carnitinec (reversible) (arm)
   CoA + 3-Hydroxy Butyryl Carnitine => pmet_C4OHc_REV  (cytosol)
   Genes: CPT1A or CPT1C or CPT1B

204. Production of 3-Hydroxybytyryl Carnitinec (reversible) (No1)
   0.0057438 prot_P50416 [extracellular] + pmet_C4OHc_REV [cytosol] => L-carnitine [cytosol] + (R)-3-hydroxybutanoyl-CoA [cytosol]
   Genes: CPT1A

205. Transport of (R)-3-Hydroxybutanoyl Coenzyme A into Cytosol (reversible)
   (R)-3-hydroxybutanoyl-CoA [cytosol] => (R)-3-hydroxybutanoyl-CoA [mitochondria]
   Genes: DBI

206. Transport of (R)-3-Hydroxybutanoyl Coenzyme A into Cytosol
   (R)-3-hydroxybutanoyl-CoA [mitochondria] => (R)-3-hydroxybutanoyl-CoA [cytosol]
   Genes: DBI

207. Production of Tiglylcarnitine (arm)
   L-carnitine + tiglyl-CoA => pmet_C51CPT1  (cytosol)
   Genes: CPT1A or CPT1C or CPT1B

208. Production of Tiglylcarnitine (No1)
   0.0057438 prot_P50416 [extracellular] + pmet_C51CPT1 [cytosol] => CoA [cytosol] + Tiglyl Carnitine [cytosol]
   Genes: CPT1A

209. Production of Tiglylcarnitine (reversible) (arm)
   CoA + Tiglyl Carnitine => pmet_C51CPT1_REV  (cytosol)
   Genes: CPT1A or CPT1C or CPT1B

210. Production of Tiglylcarnitine (reversible) (No1)
   0.0057438 prot_P50416 [extracellular] + pmet_C51CPT1_REV [cytosol] => L-carnitine [cytosol] + tiglyl-CoA [cytosol]
   Genes: CPT1A

211. Production of Hexanoylcarnitine (arm)
   hexanoyl-CoA + L-carnitine => pmet_C60CPT1  (cytosol)
   Genes: CPT1A or CPT1C or CPT1B

212. Production of Hexanoylcarnitine (No1)
   0.0057438 prot_P50416 [extracellular] + pmet_C60CPT1 [cytosol] => CoA [cytosol] + Hexanoyl Carnitine [cytosol]
   Genes: CPT1A

213. Production of Hexanoylcarnitine (reversible) (arm)
   CoA + Hexanoyl Carnitine => pmet_C60CPT1_REV  (cytosol)
   Genes: CPT1A or CPT1C or CPT1B

214. Production of Hexanoylcarnitine (reversible) (No1)
   0.0057438 prot_P50416 [extracellular] + pmet_C60CPT1_REV [cytosol] => hexanoyl-CoA [cytosol] + L-carnitine [cytosol]
   Genes: CPT1A

215. Production of Adipoylcarnitine (arm)
   L-carnitine + Adipoyl Coenzyme A => pmet_C6DCc  (cytosol)
   Genes: CPT1A or CPT1C or CPT1B

216. Production of Adipoylcarnitine (No1)
   0.0057438 prot_P50416 [extracellular] + pmet_C6DCc [cytosol] => CoA [cytosol] + Adipoyl Carnitine [cytosol]
   Genes: CPT1A

217. Production of Adipoylcarnitine (reversible) (arm)
   CoA + Adipoyl Carnitine => pmet_C6DCc_REV  (cytosol)
   Genes: CPT1A or CPT1C or CPT1B

218. Production of Adipoylcarnitine (reversible) (No1)
   0.0057438 prot_P50416 [extracellular] + pmet_C6DCc_REV [cytosol] => L-carnitine [cytosol] + Adipoyl Coenzyme A [cytosol]
   Genes: CPT1A

219. Production of Suberylcarnitine (arm)
   L-carnitine + Suberyl Coenzyme A => pmet_C8DCc  (cytosol)
   Genes: CPT1A or CPT1C or CPT1B

220. Production of Suberylcarnitine (No1)
   0.0057438 prot_P50416 [extracellular] + pmet_C8DCc [cytosol] => CoA [cytosol] + Suberyl Carnitine [cytosol]
   Genes: CPT1A

221. Production of Suberylcarnitine (No2)
   0.0057438 prot_Q8TCG5 [extracellular] + pmet_C8DCc [cytosol] => CoA [cytosol] + Suberyl Carnitine [cytosol]
   Genes: CPT1C

222. Production of Suberylcarnitine (No3)
   0.0057438 prot_Q92523 [extracellular] + pmet_C8DCc [cytosol] => CoA [cytosol] + Suberyl Carnitine [cytosol]
   Genes: CPT1B

223. Formation of Dodecanedioyl Carnitine (arm)
   L-carnitine + Dodecanedioyl Coenzyme A => pmet_FAOXC12DCc  (cytosol)
   Genes: CPT1A or CPT1C or CPT1B

224. Formation of Dodecanedioyl Carnitine (No1)
   0.0057438 prot_P50416 [extracellular] + pmet_FAOXC12DCc [cytosol] => CoA [cytosol] + Dodecanedioyl Carnitine [cytosol]
   Genes: CPT1A

225. Formation of Dodecanedioyl Carnitine (reversible) (arm)
   CoA + Dodecanedioyl Carnitine => pmet_FAOXC12DCc_REV  (cytosol)
   Genes: CPT1A or CPT1C or CPT1B

226. Formation of Dodecanedioyl Carnitine (reversible) (No1)
   0.0057438 prot_P50416 [extracellular] + pmet_FAOXC12DCc_REV [cytosol] => L-carnitine [cytosol] + Dodecanedioyl Coenzyme A [cytosol]
   Genes: CPT1A

227. Malonylcoa->Malonylcarnitine (arm)
   L-carnitine + malonyl-CoA => pmet_FAOXC3DC  (cytosol)
   Genes: CPT1A or CPT1C or CPT1B

228. Malonylcoa->Malonylcarnitine (No1)
   0.0057438 prot_P50416 [extracellular] + pmet_FAOXC3DC [cytosol] => CoA [cytosol] + Malonyl Carnitine [cytosol]
   Genes: CPT1A

229. Malonylcoa->Malonylcarnitine (reversible) (arm)
   CoA + Malonyl Carnitine => pmet_FAOXC3DC_REV  (cytosol)
   Genes: CPT1A or CPT1C or CPT1B

230. Malonylcoa->Malonylcarnitine (reversible) (No1)
   0.0057438 prot_P50416 [extracellular] + pmet_FAOXC3DC_REV [cytosol] => L-carnitine [cytosol] + malonyl-CoA [cytosol]
   Genes: CPT1A

231. Succ->C4Dcc (arm)
   L-carnitine + succinyl-CoA => pmet_FAOXC4C4DCc  (cytosol)
   Genes: CPT1A or CPT1C or CPT1B

232. Succ->C4Dcc (No1)
   0.0057438 prot_P50416 [extracellular] + pmet_FAOXC4C4DCc [cytosol] => CoA [cytosol] + Succinyl Carnitine [cytosol]
   Genes: CPT1A

233. Succ->C4Dcc (reversible) (arm)
   CoA + Succinyl Carnitine => pmet_FAOXC4C4DCc_REV  (cytosol)
   Genes: CPT1A or CPT1C or CPT1B

234. Succ->C4Dcc (reversible) (No1)
   0.0057438 prot_P50416 [extracellular] + pmet_FAOXC4C4DCc_REV [cytosol] => L-carnitine [cytosol] + succinyl-CoA [cytosol]
   Genes: CPT1A

235. Production of Glutaryl Carnitine (arm)
   H+ + L-carnitine + glutaryl-CoA => pmet_FAOXC5C5DCc  (cytosol)
   Genes: CPT1A or CPT1C or CPT1B

236. Production of Glutaryl Carnitine (No1)
   0.0057438 prot_P50416 [extracellular] + pmet_FAOXC5C5DCc [cytosol] => CoA [cytosol] + Glutaryl Carnitine [cytosol]
   Genes: CPT1A

237. Production of Glutaryl Carnitine (reversible) (arm)
   CoA + Glutaryl Carnitine => pmet_FAOXC5C5DCc_REV  (cytosol)
   Genes: CPT1A or CPT1C or CPT1B

238. Production of Glutaryl Carnitine (reversible) (No1)
   0.0057438 prot_P50416 [extracellular] + pmet_FAOXC5C5DCc_REV [cytosol] => H+ [cytosol] + L-carnitine [cytosol] + glutaryl-CoA [cytosol]
   Genes: CPT1A

239. Transport of Glutaryl Coenzyme A from Mitochondria into Cytosol (reversible)
   glutaryl-CoA [cytosol] => glutaryl-CoA [mitochondria]
   Genes: DBI

240. Transport of Glutaryl Coenzyme A from Mitochondria into Cytosol
   glutaryl-CoA [mitochondria] => glutaryl-CoA [cytosol]
   Genes: DBI

241. (3-Hydroxyisovalerylcoa->3-Hydroxyisovalerylcarnitine) (arm)
   L-carnitine + 3-Hydroxyisovaleryl Coenzyme A => pmet_FAOXC5OHc  (cytosol)
   Genes: CPT1A or CPT1C or CPT1B

242. (3-Hydroxyisovalerylcoa->3-Hydroxyisovalerylcarnitine) (No1)
   0.0057438 prot_P50416 [extracellular] + pmet_FAOXC5OHc [cytosol] => CoA [cytosol] + 3-Hydroxy-Isovaleryl Carnitine [cytosol]
   Genes: CPT1A

243. (3-Hydroxyisovalerylcoa->3-Hydroxyisovalerylcarnitine) (reversible) (arm)
   CoA + 3-Hydroxy-Isovaleryl Carnitine => pmet_FAOXC5OHc_REV  (cytosol)
   Genes: CPT1A or CPT1C or CPT1B

244. (3-Hydroxyisovalerylcoa->3-Hydroxyisovalerylcarnitine) (reversible) (No1)
   0.0057438 prot_P50416 [extracellular] + pmet_FAOXC5OHc_REV [cytosol] => L-carnitine [cytosol] + 3-Hydroxyisovaleryl Coenzyme A [cytosol]
   Genes: CPT1A

245. Transport of 3-Hydroxyisovalerylcoa from Mitochondria into the Cytosol (reversible)
   3-Hydroxyisovaleryl Coenzyme A [cytosol] => 3-Hydroxyisovaleryl Coenzyme A [mitochondria]
   Genes: DBI

246. Transport of 3-Hydroxyisovalerylcoa from Mitochondria into the Cytosol
   3-Hydroxyisovaleryl Coenzyme A [mitochondria] => 3-Hydroxyisovaleryl Coenzyme A [cytosol]
   Genes: DBI

247. Transport of 11-Octadecenoyl Carnitine into the Mitochondrial Matrix (arm)
   L-carnitine + 11-Octadecenoyl Coenzyme A => pmet_OCD11COACPT1  (cytosol)
   Genes: CPT1A or CPT1C or CPT1B

248. Transport of 11-Octadecenoyl Carnitine into the Mitochondrial Matrix (No1)
   0.0057438 prot_P50416 [extracellular] + pmet_OCD11COACPT1 [cytosol] => CoA [cytosol] + 11-Octadecenoyl Carnitine [cytosol]
   Genes: CPT1A

249. Transport of 11-Octadecenoyl Carnitine into the Mitochondrial Matrix
   11-Octadecenoyl Carnitine [cytosol] => 11-Octadecenoyl Carnitine [mitochondria]
   Genes: SLC25A20

250. Transport of 11-Octadecenoyl Carnitine into the Mitochondrial Matrix (reversible)
   11-Octadecenoyl Carnitine [mitochondria] => 11-Octadecenoyl Carnitine [cytosol]
   Genes: SLC25A20

251. Transport of 11-Octadecenoyl Carnitine into the Mitochondrial Matrix (reversible) (arm)
   CoA + 11-Octadecenoyl Carnitine => pmet_OCD11COACPT1_REV  (cytosol)
   Genes: CPT1A or CPT1C or CPT1B

252. Transport of 11-Octadecenoyl Carnitine into the Mitochondrial Matrix (reversible) (No1)
   0.0057438 prot_P50416 [extracellular] + pmet_OCD11COACPT1_REV [cytosol] => L-carnitine [cytosol] + 11-Octadecenoyl Coenzyme A [cytosol]
   Genes: CPT1A

253. Transport of 11-Octadecenoyl Carnitine into the Mitochondrial Matrix (reversible) (No2)
   0.0057438 prot_Q8TCG5 [extracellular] + pmet_OCD11COACPT1_REV [cytosol] => L-carnitine [cytosol] + 11-Octadecenoyl Coenzyme A [cytosol]
   Genes: CPT1C

254. Transport of 11-Octadecenoyl Carnitine into the Mitochondrial Matrix (reversible) (No3)
   0.0057438 prot_Q92523 [extracellular] + pmet_OCD11COACPT1_REV [cytosol] => L-carnitine [cytosol] + 11-Octadecenoyl Coenzyme A [cytosol]
   Genes: CPT1B

255. Transport of 11-Octadecenoyl Carnitine into the Mitochondrial Matrix (No1)
   CoA [mitochondria] + 11-Octadecenoyl Carnitine [mitochondria] + 0.0057438 prot_P23786 [extracellular] => L-carnitine [mitochondria] + 11-Octadecenoyl Coenzyme A [mitochondria]
   Genes: CPT2

256. C161 Transport into the Mitochondria (reversible) (No1)
   (2E)-hexadecenoyl-CoA [mitochondria] + L-carnitine [mitochondria] + 0.0057438 prot_P23786 [extracellular] => CoA [mitochondria] + hexadecenoylcarnitine(9) [mitochondria]
   Genes: CPT2

257. C161 Transport into the Mitochondria (No1)
   CoA [mitochondria] + hexadecenoylcarnitine(9) [mitochondria] + 0.0057438 prot_P23786 [extracellular] => (2E)-hexadecenoyl-CoA [mitochondria] + L-carnitine [mitochondria]
   Genes: CPT2

258. Beta Oxidation Fatty Acid (arm)
   (2E)-hexadecenoyl-CoA + 4 CoA + 3 FAD + 4 H2O + 4 NAD+ => pmet_FAOXC161802m  (mitochondria)
   Genes: ACADM or ACADS

259. Beta Oxidation Fatty Acid (No1)
   1.4468e-05 prot_P11310 [extracellular] + pmet_FAOXC161802m [mitochondria] => 4 acetyl-CoA [mitochondria] + 3 FADH2 [mitochondria] + 4 H+ [mitochondria] + 4 NADH [mitochondria] + octanoyl-CoA [mitochondria]
   Genes: ACADM

260. Acetyl Coenzyme A C-Acyltransferase (reversible) (arm)
   acetyl-CoA + Cis-6-Dodecenoyl Coenzyme A => pmet_RE3006M_REV  (mitochondria)
   Genes: HADHA or HADHB or ACAA2

261. Acetyl Coenzyme A C-Acyltransferase (reversible) (No1)
   2.3837e-06 prot_P40939 [extracellular] + pmet_RE3006M_REV [mitochondria] => CoA [mitochondria] + 3-Oxo-Cis-8-Tetradecenoyl Coenzyme A [mitochondria]
   Genes: HADHA

262. Acetyl Coenzyme A C-Acyltransferase (arm)
   CoA + 3-Oxo-Cis-8-Tetradecenoyl Coenzyme A => pmet_RE3006M  (mitochondria)
   Genes: HADHA or HADHB or ACAA2

263. Acetyl Coenzyme A C-Acyltransferase (No1)
   2.3837e-06 prot_P40939 [extracellular] + pmet_RE3006M [mitochondria] => acetyl-CoA [mitochondria] + Cis-6-Dodecenoyl Coenzyme A [mitochondria]
   Genes: HADHA

264. Acyl Coenzyme A Oxidase (No1)
   O2 [mitochondria] + Cis-6-Dodecenoyl Coenzyme A [mitochondria] + 12.8601 prot_Q15067 [extracellular] => H2O2 [mitochondria] + trans,cis-lauro-2,6-dienoyl-CoA [mitochondria]
   Genes: ACOX1

265. Acetyl Coenzyme A C-Acyltransferase (No2)
   1.8769e-05 prot_P55084 [extracellular] + pmet_RE3006M [mitochondria] => acetyl-CoA [mitochondria] + Cis-6-Dodecenoyl Coenzyme A [mitochondria]
   Genes: HADHB

266. Acetyl Coenzyme A C-Acyltransferase (No3)
   1.8769e-05 prot_P42765 [extracellular] + pmet_RE3006M [mitochondria] => acetyl-CoA [mitochondria] + Cis-6-Dodecenoyl Coenzyme A [mitochondria]
   Genes: ACAA2

267. 3-Hydroxyacyl Coenzyme A Dehydrogenase (reversible) (arm)
   H+ + NADH + 3-Oxo-Cis-8-Tetradecenoyl Coenzyme A => pmet_RE3005M_REV  (mitochondria)
   Genes: HSD17B10 or EHHADH or HSD17B4 or HADH

268. 3-Hydroxyacyl Coenzyme A Dehydrogenase (reversible) (No1)
   5.4466e-07 prot_Q99714 [extracellular] + pmet_RE3005M_REV [mitochondria] => NAD+ [mitochondria] + (3S)-3-Hydroxy-Cis-8-Tetradecenoyl Coenzyme A [mitochondria]
   Genes: HSD17B10

269. 3-Hydroxyacyl Coenzyme A Dehydrogenase (arm)
   NAD+ + (3S)-3-Hydroxy-Cis-8-Tetradecenoyl Coenzyme A => pmet_RE3005M  (mitochondria)
   Genes: HSD17B10 or EHHADH or HSD17B4 or HADH

270. 3-Hydroxyacyl Coenzyme A Dehydrogenase (No1)
   1.5288e-07 prot_Q99714 [extracellular] + pmet_RE3005M [mitochondria] => H+ [mitochondria] + NADH [mitochondria] + 3-Oxo-Cis-8-Tetradecenoyl Coenzyme A [mitochondria]
   Genes: HSD17B10

271. 3-Hydroxyacyl Coenzyme A Dehydrogenase (No2)
   1.5288e-07 prot_Q08426 [extracellular] + pmet_RE3005M [mitochondria] => H+ [mitochondria] + NADH [mitochondria] + 3-Oxo-Cis-8-Tetradecenoyl Coenzyme A [mitochondria]
   Genes: EHHADH

272. 3-Hydroxyacyl Coenzyme A Dehydrogenase (No3)
   1.4172e-06 prot_P51659 [extracellular] + pmet_RE3005M [mitochondria] => H+ [mitochondria] + NADH [mitochondria] + 3-Oxo-Cis-8-Tetradecenoyl Coenzyme A [mitochondria]
   Genes: HSD17B4

273. 3-Hydroxyacyl Coenzyme A Dehydrogenase (No4)
   1.5288e-07 prot_Q16836 [extracellular] + pmet_RE3005M [mitochondria] => H+ [mitochondria] + NADH [mitochondria] + 3-Oxo-Cis-8-Tetradecenoyl Coenzyme A [mitochondria]
   Genes: HADH

274. Enoyl Coenzyme A Hydratase (reversible) (arm)
   (3S)-3-Hydroxy-Cis-8-Tetradecenoyl Coenzyme A => pmet_RE3004M_REV  (mitochondria)
   Genes: HADHA or EHHADH or ECHS1 or HADHB

275. Enoyl Coenzyme A Hydratase (reversible) (No1)
   2.3837e-06 prot_P40939 [extracellular] + pmet_RE3004M_REV [mitochondria] => H2O [mitochondria] + Trans-2-Cis-8-Tetradecadienoyl Coenzyme A [mitochondria]
   Genes: HADHA

276. Dodecenoyl Coenzyme A Isomerase (arm)
   Trans-2-Cis-8-Tetradecadienoyl Coenzyme A => pmet_RE3003M  (mitochondria)
   Genes: EHHADH or ECI1 or ECI2

277. Dodecenoyl Coenzyme A Isomerase (No1)
   1.5288e-07 prot_Q08426 [extracellular] + pmet_RE3003M [mitochondria] => Trans-3-Cis-8-Tetradecadienoyl Coenzyme A [mitochondria]
   Genes: EHHADH

278. 2,4-Dienoyl Coenzyme A Reductase (NADPH) (reversible) (No1)
   NADP+ [mitochondria] + Trans-3-Cis-8-Tetradecadienoyl Coenzyme A [mitochondria] + 6.4094e-05 prot_Q16698 [extracellular] => H+ [mitochondria] + NADPH [mitochondria] + Trans-2-Cis,Cis-4,8-Tetradecatrienoyl Coenzyme A [mitochondria]
   Genes: DECR1

279. 2,4-Dienoyl Coenzyme A Reductase (NADPH) (No1)
   H+ [mitochondria] + NADPH [mitochondria] + Trans-2-Cis,Cis-4,8-Tetradecatrienoyl Coenzyme A [mitochondria] + 2.924e-05 prot_Q16698 [extracellular] => NADP+ [mitochondria] + Trans-3-Cis-8-Tetradecadienoyl Coenzyme A [mitochondria]
   Genes: DECR1

280. Dodecenoyl Coenzyme A Isomerase (reversible) (arm)
   Trans-3-Cis-8-Tetradecadienoyl Coenzyme A => pmet_RE3003M_REV  (mitochondria)
   Genes: EHHADH or ECI1 or ECI2

281. Dodecenoyl Coenzyme A Isomerase (reversible) (No1)
   1.5288e-07 prot_Q08426 [extracellular] + pmet_RE3003M_REV [mitochondria] => Trans-2-Cis-8-Tetradecadienoyl Coenzyme A [mitochondria]
   Genes: EHHADH

282. Enoyl Coenzyme A Hydratase (arm)
   H2O + Trans-2-Cis-8-Tetradecadienoyl Coenzyme A => pmet_RE3004M  (mitochondria)
   Genes: HADHA or EHHADH or ECHS1 or HADHB

283. Enoyl Coenzyme A Hydratase (No1)
   2.3837e-06 prot_P40939 [extracellular] + pmet_RE3004M [mitochondria] => (3S)-3-Hydroxy-Cis-8-Tetradecenoyl Coenzyme A [mitochondria]
   Genes: HADHA

284. Enoyl Coenzyme A Hydratase (No2)
   1.5288e-07 prot_Q08426 [extracellular] + pmet_RE3004M [mitochondria] => (3S)-3-Hydroxy-Cis-8-Tetradecenoyl Coenzyme A [mitochondria]
   Genes: EHHADH

285. Enoyl Coenzyme A Hydratase (No3)
   4.9017e-08 prot_P30084 [extracellular] + pmet_RE3004M [mitochondria] => (3S)-3-Hydroxy-Cis-8-Tetradecenoyl Coenzyme A [mitochondria]
   Genes: ECHS1

286. Enoyl Coenzyme A Hydratase (No4)
   1.8769e-05 prot_P55084 [extracellular] + pmet_RE3004M [mitochondria] => (3S)-3-Hydroxy-Cis-8-Tetradecenoyl Coenzyme A [mitochondria]
   Genes: HADHB

287. Dodecenoyl Coenzyme A Isomerase (reversible) (No2)
   1.0175e-05 prot_P42126 [extracellular] + pmet_RE3003M_REV [mitochondria] => Trans-2-Cis-8-Tetradecadienoyl Coenzyme A [mitochondria]
   Genes: ECI1

288. Dodecenoyl Coenzyme A Isomerase (reversible) (No3)
   1.0175e-05 prot_O75521 [extracellular] + pmet_RE3003M_REV [mitochondria] => Trans-2-Cis-8-Tetradecadienoyl Coenzyme A [mitochondria]
   Genes: ECI2

289. RE3000M (reversible) (No1)
   Trans-2-Cis,Cis-4,8-Tetradecatrienoyl Coenzyme A [mitochondria] + 5.6805e-08 prot_Q13011 [extracellular] => (3E,5Z,8Z)-Tetradecatrienoyl Coenzyme A [mitochondria]
   Genes: ECH1

290. RE3000M (No1)
   (3E,5Z,8Z)-Tetradecatrienoyl Coenzyme A [mitochondria] + 5.6805e-08 prot_Q13011 [extracellular] => Trans-2-Cis,Cis-4,8-Tetradecatrienoyl Coenzyme A [mitochondria]
   Genes: ECH1

291. Dodecenoyl Coenzyme A Isomerase (reversible) (arm)
   (3E,5Z,8Z)-Tetradecatrienoyl Coenzyme A => pmet_RE2999M_REV  (mitochondria)
   Genes: EHHADH or ECI1 or ECI2

292. Dodecenoyl Coenzyme A Isomerase (reversible) (No1)
   1.5288e-07 prot_Q08426 [extracellular] + pmet_RE2999M_REV [mitochondria] => trans-2-cis,cis-5,8-tetradecatrienoyl-CoA [mitochondria]
   Genes: EHHADH

293. Dodecenoyl Coenzyme A Isomerase (arm)
   trans-2-cis,cis-5,8-tetradecatrienoyl-CoA => pmet_RE2999M  (mitochondria)
   Genes: EHHADH or ECI1 or ECI2

294. Dodecenoyl Coenzyme A Isomerase (No1)
   1.5288e-07 prot_Q08426 [extracellular] + pmet_RE2999M [mitochondria] => (3E,5Z,8Z)-Tetradecatrienoyl Coenzyme A [mitochondria]
   Genes: EHHADH

295. Dodecenoyl Coenzyme A Isomerase (No2)
   1.0175e-05 prot_P42126 [extracellular] + pmet_RE2999M [mitochondria] => (3E,5Z,8Z)-Tetradecatrienoyl Coenzyme A [mitochondria]
   Genes: ECI1

296. Dodecenoyl Coenzyme A Isomerase (No3)
   1.0175e-05 prot_O75521 [extracellular] + pmet_RE2999M [mitochondria] => (3E,5Z,8Z)-Tetradecatrienoyl Coenzyme A [mitochondria]
   Genes: ECI2

297. Dodecenoyl Coenzyme A Isomerase (reversible) (No2)
   1.0175e-05 prot_P42126 [extracellular] + pmet_RE2999M_REV [mitochondria] => trans-2-cis,cis-5,8-tetradecatrienoyl-CoA [mitochondria]
   Genes: ECI1

298. Dodecenoyl Coenzyme A Isomerase (reversible) (No3)
   1.0175e-05 prot_O75521 [extracellular] + pmet_RE2999M_REV [mitochondria] => trans-2-cis,cis-5,8-tetradecatrienoyl-CoA [mitochondria]
   Genes: ECI2

299. Dodecenoyl Coenzyme A Isomerase (No2)
   1.0175e-05 prot_P42126 [extracellular] + pmet_RE3003M [mitochondria] => Trans-3-Cis-8-Tetradecadienoyl Coenzyme A [mitochondria]
   Genes: ECI1

300. Dodecenoyl Coenzyme A Isomerase (No3)
   1.0175e-05 prot_O75521 [extracellular] + pmet_RE3003M [mitochondria] => Trans-3-Cis-8-Tetradecadienoyl Coenzyme A [mitochondria]
   Genes: ECI2

301. Enoyl Coenzyme A Hydratase (reversible) (No2)
   1.5288e-07 prot_Q08426 [extracellular] + pmet_RE3004M_REV [mitochondria] => H2O [mitochondria] + Trans-2-Cis-8-Tetradecadienoyl Coenzyme A [mitochondria]
   Genes: EHHADH

302. Enoyl Coenzyme A Hydratase (reversible) (No3)
   4.9017e-08 prot_P30084 [extracellular] + pmet_RE3004M_REV [mitochondria] => H2O [mitochondria] + Trans-2-Cis-8-Tetradecadienoyl Coenzyme A [mitochondria]
   Genes: ECHS1

303. Enoyl Coenzyme A Hydratase (reversible) (No4)
   1.8769e-05 prot_P55084 [extracellular] + pmet_RE3004M_REV [mitochondria] => H2O [mitochondria] + Trans-2-Cis-8-Tetradecadienoyl Coenzyme A [mitochondria]
   Genes: HADHB

304. 3-Hydroxyacyl Coenzyme A Dehydrogenase (reversible) (No2)
   5.4466e-07 prot_Q08426 [extracellular] + pmet_RE3005M_REV [mitochondria] => NAD+ [mitochondria] + (3S)-3-Hydroxy-Cis-8-Tetradecenoyl Coenzyme A [mitochondria]
   Genes: EHHADH

305. 3-Hydroxyacyl Coenzyme A Dehydrogenase (reversible) (No3)
   1.4172e-06 prot_P51659 [extracellular] + pmet_RE3005M_REV [mitochondria] => NAD+ [mitochondria] + (3S)-3-Hydroxy-Cis-8-Tetradecenoyl Coenzyme A [mitochondria]
   Genes: HSD17B4

306. 3-Hydroxyacyl Coenzyme A Dehydrogenase (reversible) (No4)
   5.4466e-07 prot_Q16836 [extracellular] + pmet_RE3005M_REV [mitochondria] => NAD+ [mitochondria] + (3S)-3-Hydroxy-Cis-8-Tetradecenoyl Coenzyme A [mitochondria]
   Genes: HADH

307. Acetyl Coenzyme A C-Acyltransferase (reversible) (No2)
   0.00019841 prot_P55084 [extracellular] + pmet_RE3006M_REV [mitochondria] => CoA [mitochondria] + 3-Oxo-Cis-8-Tetradecenoyl Coenzyme A [mitochondria]
   Genes: HADHB

308. Acetyl Coenzyme A C-Acyltransferase (reversible) (No3)
   0.00019841 prot_P42765 [extracellular] + pmet_RE3006M_REV [mitochondria] => CoA [mitochondria] + 3-Oxo-Cis-8-Tetradecenoyl Coenzyme A [mitochondria]
   Genes: ACAA2

309. Beta Oxidation of Med/Long Chain Fatty Acid (arm)
   3 CoA + 3 FAD + 3 H2O + 3 NAD+ + octanoyl-CoA => pmet_FAOXC80  (mitochondria)
   Genes: ACADM or ACADS

310. Beta Oxidation of Med/Long Chain Fatty Acid (No1)
   1.4468e-05 prot_P11310 [extracellular] + pmet_FAOXC80 [mitochondria] => 4 acetyl-CoA [mitochondria] + 3 FADH2 [mitochondria] + 3 H+ [mitochondria] + 3 NADH [mitochondria]
   Genes: ACADM

311. Beta Oxidation of Med/Long Chain Fatty Acid (No2)
   0.0027778 prot_P16219 [extracellular] + pmet_FAOXC80 [mitochondria] => 4 acetyl-CoA [mitochondria] + 3 FADH2 [mitochondria] + 3 H+ [mitochondria] + 3 NADH [mitochondria]
   Genes: ACADS

312. Trans-Oct-2-Enoyl Coenzyme A Reductase (arm)
   NADP+ + octanoyl-CoA => pmet_r0633  (mitochondria)
   Genes: PECR or MECR

313. Trans-Oct-2-Enoyl Coenzyme A Reductase (No1)
   8.7627e-05 prot_Q9BY49 [extracellular] + pmet_r0633 [mitochondria] => (2E)-octenoyl-CoA [mitochondria] + H+ [mitochondria] + NADPH [mitochondria]
   Genes: PECR

314. Trans-Oct-2-Enoyl Coenzyme A Reductase (reversible) (arm)
   (2E)-octenoyl-CoA + H+ + NADPH => pmet_r0633_REV  (mitochondria)
   Genes: PECR or MECR

315. Trans-Oct-2-Enoyl Coenzyme A Reductase (reversible) (No1)
   8.7627e-05 prot_Q9BY49 [extracellular] + pmet_r0633_REV [mitochondria] => NADP+ [mitochondria] + octanoyl-CoA [mitochondria]
   Genes: PECR

316. Acyl-CoA Oxidase (arm)
   octanoyl-CoA + ubiquinone => pmet_r1448  (mitochondria)
   Genes: ACOX3 or ACOX1

317. Acyl-CoA Oxidase (No1)
   8.0051e-05 prot_O15254 [extracellular] + pmet_r1448 [mitochondria] => (2E)-octenoyl-CoA [mitochondria] + ubiquinol [mitochondria]
   Genes: ACOX3

318. Acyl-CoA Oxidase (No2)
   8.0051e-05 prot_Q15067 [extracellular] + pmet_r1448 [mitochondria] => (2E)-octenoyl-CoA [mitochondria] + ubiquinol [mitochondria]
   Genes: ACOX1

319. Fatty Acid Beta Oxidation (C8->C6), Mitochondrial (arm)
   CoA + FAD + H2O + NAD+ + octanoyl-CoA => pmet_FAOXC8C6m  (mitochondria)
   Genes: ACADM or ECHS1 or HADH or ACAA2

320. Fatty Acid Beta Oxidation (C8->C6), Mitochondrial (No1)
   1.4468e-05 prot_P11310 [extracellular] + pmet_FAOXC8C6m [mitochondria] => acetyl-CoA [mitochondria] + FADH2 [mitochondria] + H+ [mitochondria] + hexanoyl-CoA [mitochondria] + NADH [mitochondria]
   Genes: ACADM

321. Acyl-CoA Oxidase (arm)
   hexanoyl-CoA + ubiquinone => pmet_r1450  (mitochondria)
   Genes: ACOX3 or ACOX1

322. Acyl-CoA Oxidase (No1)
   0.0031211 prot_O15254 [extracellular] + pmet_r1450 [mitochondria] => (2E)-hexenoyl-CoA [mitochondria] + ubiquinol [mitochondria]
   Genes: ACOX3

323. Trans-Hex-2-Enoyl Coenzyme A Reductase (arm)
   (2E)-hexenoyl-CoA + H+ + NADPH => pmet_r0791  (mitochondria)
   Genes: PECR or MECR

324. Trans-Hex-2-Enoyl Coenzyme A Reductase (No1)
   8.7627e-05 prot_Q9BY49 [extracellular] + pmet_r0791 [mitochondria] => hexanoyl-CoA [mitochondria] + NADP+ [mitochondria]
   Genes: PECR

325. Fatty Acid Beta Oxidation (C6->C4), Mitochondrial (arm)
   CoA + FAD + H2O + hexanoyl-CoA + NAD+ => pmet_FAOXC6C4m  (mitochondria)
   Genes: ACADM or ECHS1 or HADH or ACAA2

326. Fatty Acid Beta Oxidation (C6->C4), Mitochondrial (No1)
   1.6534e-05 prot_P11310 [extracellular] + pmet_FAOXC6C4m [mitochondria] => acetyl-CoA [mitochondria] + butyryl-CoA [mitochondria] + FADH2 [mitochondria] + H+ [mitochondria] + NADH [mitochondria]
   Genes: ACADM

327. Fatty Acid Beta Oxidation (C4->C2), Mitochondrial (arm)
   butyryl-CoA + CoA + FAD + H2O + NAD+ => pmet_FAOXC4C2m  (mitochondria)
   Genes: ACADS or ECHS1 or HADH or ACAA2

328. Fatty Acid Beta Oxidation (C4->C2), Mitochondrial (No1)
   1.3355e-05 prot_P16219 [extracellular] + pmet_FAOXC4C2m [mitochondria] => 2 acetyl-CoA [mitochondria] + FADH2 [mitochondria] + H+ [mitochondria] + NADH [mitochondria]
   Genes: ACADS

329. Fatty Acid Beta Oxidation (C4->C2), Mitochondrial (No2)
   4.9017e-08 prot_P30084 [extracellular] + pmet_FAOXC4C2m [mitochondria] => 2 acetyl-CoA [mitochondria] + FADH2 [mitochondria] + H+ [mitochondria] + NADH [mitochondria]
   Genes: ECHS1

330. Fatty Acid Beta Oxidation (C4->C2), Mitochondrial (No3)
   1.5288e-07 prot_Q16836 [extracellular] + pmet_FAOXC4C2m [mitochondria] => 2 acetyl-CoA [mitochondria] + FADH2 [mitochondria] + H+ [mitochondria] + NADH [mitochondria]
   Genes: HADH

331. Fatty Acid Beta Oxidation (C4->C2), Mitochondrial (No4)
   1.8769e-05 prot_P42765 [extracellular] + pmet_FAOXC4C2m [mitochondria] => 2 acetyl-CoA [mitochondria] + FADH2 [mitochondria] + H+ [mitochondria] + NADH [mitochondria]
   Genes: ACAA2

332. Fatty Acid Beta Oxidation (C6->C4), Mitochondrial (No2)
   4.9017e-08 prot_P30084 [extracellular] + pmet_FAOXC6C4m [mitochondria] => acetyl-CoA [mitochondria] + butyryl-CoA [mitochondria] + FADH2 [mitochondria] + H+ [mitochondria] + NADH [mitochondria]
   Genes: ECHS1

333. Fatty Acid Beta Oxidation (C6->C4), Mitochondrial (No3)
   1.5288e-07 prot_Q16836 [extracellular] + pmet_FAOXC6C4m [mitochondria] => acetyl-CoA [mitochondria] + butyryl-CoA [mitochondria] + FADH2 [mitochondria] + H+ [mitochondria] + NADH [mitochondria]
   Genes: HADH

334. Fatty Acid Beta Oxidation (C6->C4), Mitochondrial (No4)
   1.8769e-05 prot_P42765 [extracellular] + pmet_FAOXC6C4m [mitochondria] => acetyl-CoA [mitochondria] + butyryl-CoA [mitochondria] + FADH2 [mitochondria] + H+ [mitochondria] + NADH [mitochondria]
   Genes: ACAA2

335. Trans-Hex-2-Enoyl Coenzyme A Reductase (reversible) (arm)
   hexanoyl-CoA + NADP+ => pmet_r0791_REV  (mitochondria)
   Genes: PECR or MECR

336. Trans-Hex-2-Enoyl Coenzyme A Reductase (reversible) (No1)
   8.7627e-05 prot_Q9BY49 [extracellular] + pmet_r0791_REV [mitochondria] => (2E)-hexenoyl-CoA [mitochondria] + H+ [mitochondria] + NADPH [mitochondria]
   Genes: PECR

337. Fatty Acid Beta Oxidation (C6:1->C4:0), Mitochondrial (arm)
   (2E)-hexenoyl-CoA + CoA + H2O + NAD+ => pmet_FAOXC61C4m  (mitochondria)
   Genes: ECHS1 or HADH or ACAA2

338. Fatty Acid Beta Oxidation (C6:1->C4:0), Mitochondrial (No1)
   4.9017e-08 prot_P30084 [extracellular] + pmet_FAOXC61C4m [mitochondria] => acetyl-CoA [mitochondria] + butyryl-CoA [mitochondria] + H+ [mitochondria] + NADH [mitochondria]
   Genes: ECHS1

339. Fatty Acid Beta Oxidation (C6:1->C4:0), Mitochondrial (No2)
   1.5288e-07 prot_Q16836 [extracellular] + pmet_FAOXC61C4m [mitochondria] => acetyl-CoA [mitochondria] + butyryl-CoA [mitochondria] + H+ [mitochondria] + NADH [mitochondria]
   Genes: HADH

340. Fatty Acid Beta Oxidation (C6:1->C4:0), Mitochondrial (No3)
   1.8769e-05 prot_P42765 [extracellular] + pmet_FAOXC61C4m [mitochondria] => acetyl-CoA [mitochondria] + butyryl-CoA [mitochondria] + H+ [mitochondria] + NADH [mitochondria]
   Genes: ACAA2

341. Trans-Hex-2-Enoyl Coenzyme A Reductase (reversible) (No2)
   2.4802e-06 prot_Q9BV79 [extracellular] + pmet_r0791_REV [mitochondria] => (2E)-hexenoyl-CoA [mitochondria] + H+ [mitochondria] + NADPH [mitochondria]
   Genes: MECR

342. Trans-Hex-2-Enoyl Coenzyme A Reductase (No2)
   0.0016244 prot_Q9BV79 [extracellular] + pmet_r0791 [mitochondria] => hexanoyl-CoA [mitochondria] + NADP+ [mitochondria]
   Genes: MECR

343. Acyl-CoA Oxidase (No2)
   0.0031211 prot_Q15067 [extracellular] + pmet_r1450 [mitochondria] => (2E)-hexenoyl-CoA [mitochondria] + ubiquinol [mitochondria]
   Genes: ACOX1

344. Fatty Acid Beta Oxidation (C8->C6), Mitochondrial (No2)
   4.9017e-08 prot_P30084 [extracellular] + pmet_FAOXC8C6m [mitochondria] => acetyl-CoA [mitochondria] + FADH2 [mitochondria] + H+ [mitochondria] + hexanoyl-CoA [mitochondria] + NADH [mitochondria]
   Genes: ECHS1

345. Fatty Acid Beta Oxidation (C8->C6), Mitochondrial (No3)
   1.5288e-07 prot_Q16836 [extracellular] + pmet_FAOXC8C6m [mitochondria] => acetyl-CoA [mitochondria] + FADH2 [mitochondria] + H+ [mitochondria] + hexanoyl-CoA [mitochondria] + NADH [mitochondria]
   Genes: HADH

346. Fatty Acid Beta Oxidation (C8->C6), Mitochondrial (No4)
   1.8769e-05 prot_P42765 [extracellular] + pmet_FAOXC8C6m [mitochondria] => acetyl-CoA [mitochondria] + FADH2 [mitochondria] + H+ [mitochondria] + hexanoyl-CoA [mitochondria] + NADH [mitochondria]
   Genes: ACAA2

347. Trans-Oct-2-Enoyl Coenzyme A Reductase (reversible) (No2)
   0.0016244 prot_Q9BV79 [extracellular] + pmet_r0633_REV [mitochondria] => NADP+ [mitochondria] + octanoyl-CoA [mitochondria]
   Genes: MECR

348. Trans-Oct-2-Enoyl Coenzyme A Reductase (No2)
   2.9301e-06 prot_Q9BV79 [extracellular] + pmet_r0633 [mitochondria] => (2E)-octenoyl-CoA [mitochondria] + H+ [mitochondria] + NADPH [mitochondria]
   Genes: MECR

349. Beta Oxidation Fatty Acid (No2)
   6.825e-06 prot_P16219 [extracellular] + pmet_FAOXC161802m [mitochondria] => 4 acetyl-CoA [mitochondria] + 3 FADH2 [mitochondria] + 4 H+ [mitochondria] + 4 NADH [mitochondria] + octanoyl-CoA [mitochondria]
   Genes: ACADS

350. Trans-Hexadec-2-Enoyl Coenzyme A Reductase (reversible) (arm)
   (2E)-hexadecenoyl-CoA + H+ + NADPH => pmet_r0309_REV  (mitochondria)
   Genes: PECR or MECR

351. Trans-Hexadec-2-Enoyl Coenzyme A Reductase (reversible) (No1)
   8.7627e-05 prot_Q9BY49 [extracellular] + pmet_r0309_REV [mitochondria] => NADP+ [mitochondria] + palmitoyl-CoA [mitochondria]
   Genes: PECR

352. Beta Oxidation of Long Chain Fatty Acid (arm)
   7 CoA + 7 FAD + 7 H2O + 7 NAD+ + palmitoyl-CoA => pmet_FAOXC160  (mitochondria)
   Genes: ACADM or ACADS

353. Beta Oxidation of Long Chain Fatty Acid (No1)
   1.4468e-05 prot_P11310 [extracellular] + pmet_FAOXC160 [mitochondria] => 8 acetyl-CoA [mitochondria] + 7 FADH2 [mitochondria] + 7 H+ [mitochondria] + 7 NADH [mitochondria]
   Genes: ACADM

354. Beta Oxidation of Long Chain Fatty Acid (No2)
   6.825e-06 prot_P16219 [extracellular] + pmet_FAOXC160 [mitochondria] => 8 acetyl-CoA [mitochondria] + 7 FADH2 [mitochondria] + 7 H+ [mitochondria] + 7 NADH [mitochondria]
   Genes: ACADS

355. Beta Oxidation of Long Chain Fatty Acid (arm)
   4 CoA + 4 FAD + 4 H2O + 4 NAD+ + palmitoyl-CoA => pmet_FAOXC16080m  (mitochondria)
   Genes: ACADM or ACADS

356. Beta Oxidation of Long Chain Fatty Acid (No1)
   1.4468e-05 prot_P11310 [extracellular] + pmet_FAOXC16080m [mitochondria] => 4 acetyl-CoA [mitochondria] + 4 FADH2 [mitochondria] + 4 H+ [mitochondria] + 4 NADH [mitochondria] + octanoyl-CoA [mitochondria]
   Genes: ACADM

357. Beta Oxidation of Long Chain Fatty Acid (No2)
   6.825e-06 prot_P16219 [extracellular] + pmet_FAOXC16080m [mitochondria] => 4 acetyl-CoA [mitochondria] + 4 FADH2 [mitochondria] + 4 H+ [mitochondria] + 4 NADH [mitochondria] + octanoyl-CoA [mitochondria]
   Genes: ACADS

358. Trans-Hexadec-2-Enoyl Coenzyme A Reductase (arm)
   NADP+ + palmitoyl-CoA => pmet_r0309  (mitochondria)
   Genes: PECR or MECR

359. Trans-Hexadec-2-Enoyl Coenzyme A Reductase (No1)
   8.7627e-05 prot_Q9BY49 [extracellular] + pmet_r0309 [mitochondria] => (2E)-hexadecenoyl-CoA [mitochondria] + H+ [mitochondria] + NADPH [mitochondria]
   Genes: PECR

360. Trans-Hexadec-2-Enoyl Coenzyme A Reductase (No2)
   2.9301e-06 prot_Q9BV79 [extracellular] + pmet_r0309 [mitochondria] => (2E)-hexadecenoyl-CoA [mitochondria] + H+ [mitochondria] + NADPH [mitochondria]
   Genes: MECR

361. Palmitoyl Coenzyme A:Oxygen 2-Oxidoreductase (arm)
   palmitoyl-CoA + ubiquinone => pmet_r0310  (mitochondria)
   Genes: ACADVL or ACOX3 or ACADL or ACADM or ACOX1

362. Palmitoyl Coenzyme A:Oxygen 2-Oxidoreductase (No1)
   0.00012801 prot_P49748 [extracellular] + pmet_r0310 [mitochondria] => (2E)-hexadecenoyl-CoA [mitochondria] + ubiquinol [mitochondria]
   Genes: ACADVL

363. Palmitoyl Coenzyme A:Oxygen 2-Oxidoreductase (No2)
   3.5613e-06 prot_O15254 [extracellular] + pmet_r0310 [mitochondria] => (2E)-hexadecenoyl-CoA [mitochondria] + ubiquinol [mitochondria]
   Genes: ACOX3

364. Palmitoyl Coenzyme A:Oxygen 2-Oxidoreductase (No3)
   0.00012801 prot_P28330 [extracellular] + pmet_r0310 [mitochondria] => (2E)-hexadecenoyl-CoA [mitochondria] + ubiquinol [mitochondria]
   Genes: ACADL

365. Palmitoyl Coenzyme A:Oxygen 2-Oxidoreductase (No4)
   1.4468e-05 prot_P11310 [extracellular] + pmet_r0310 [mitochondria] => (2E)-hexadecenoyl-CoA [mitochondria] + ubiquinol [mitochondria]
   Genes: ACADM

366. Palmitoyl Coenzyme A:Oxygen 2-Oxidoreductase (No5)
   3.5613e-06 prot_Q15067 [extracellular] + pmet_r0310 [mitochondria] => (2E)-hexadecenoyl-CoA [mitochondria] + ubiquinol [mitochondria]
   Genes: ACOX1

367. Fatty Acid Beta Oxidation (C16->C14), Mitochondrial (arm)
   CoA + FAD + H2O + NAD+ + palmitoyl-CoA => pmet_FAOXC16C14m  (mitochondria)
   Genes: ACADVL or HADHA or HADHB

368. Fatty Acid Beta Oxidation (C16->C14), Mitochondrial (No1)
   0.00012801 prot_P49748 [extracellular] + pmet_FAOXC16C14m [mitochondria] => acetyl-CoA [mitochondria] + FADH2 [mitochondria] + H+ [mitochondria] + myristoyl-CoA [mitochondria] + NADH [mitochondria]
   Genes: ACADVL

Subsystem: Fatty acid oxidation